Biosynthesis of siderophore group nonribosomal peptides in an organism or community that the file does not name
Subsystem of Model Exported from COBRA Toolbox (ashi198/GSMM_internship), a genome-scale metabolic model of an organism or community that the file does not name. It holds 9 reactions and 7 genes.

1. 2,3-dihydro-2,3-dihydroxybenzoate:NAD+ oxidoreductase (R01505)
   NAD+ + (2S,3S)-2,3-Dihydro-2,3-dihydroxybenzoate ⇌ NADH + H+ + 2,3-Dihydroxybenzoate  (unknownCompartment1)
   Genes: WP_029223568.1 or WP_017109528.1 or WP_102300145.1
   Note: Included by getKEGGModelForOrganism (using HMMs)

2. 2,3-dihydroxybenzoate:L-serine ligase (R07644)
   6 ATP + 3 L-Serine + 3 2,3-Dihydroxybenzoate ⇌ 6 Diphosphate + 6 AMP + Enterochelin  (unknownCompartment1)
   Genes: WP_102298739.1
   Note: Included by getKEGGModelForOrganism (using HMMs)

3. chorismate hydroxymutase (R01717)
   Chorismate ⇌ Isochorismate  (unknownCompartment1)
   Genes: WP_102296029.1
   Note: Included by getKEGGModelForOrganism (using HMMs)

4. isochorismate pyruvate-lyase (salicylate-forming) (R06602)
   Isochorismate ⇌ Pyruvate + Salicylate  (unknownCompartment1)
   Genes: WP_235800403.1
   Note: Included by getKEGGModelForOrganism (using HMMs)

5. R12596
   ATP + Citrate + Spermidine → Diphosphate + AMP + N-Citryl-spermidine  (unknownCompartment1)
   Genes: WP_102298630.1
   Note: Included by getKEGGModelForOrganism (using HMMs)

6. R12598
   ATP + Spermidine + N-Citryl-spermidine → Diphosphate + AMP + N8,N'8-Citryl-bis(spermidine)  (unknownCompartment1)
   Genes: WP_102298630.1
   Note: Included by getKEGGModelForOrganism (using HMMs)

7. R12597
   N-Citryl-spermidine + 3,4-Dihydroxybenzoyl-[aryl-carrier protein] → N1-(3,4-Dihydroxybenzoyl)-N8-citryl spermidine + Aryl-carrier protein  (unknownCompartment1)

8. R12599
   ATP + Spermidine + N1-(3,4-Dihydroxybenzoyl)-N8-citryl spermidine → Diphosphate + AMP + N1-(3,4-Dihydroxybenzoyl)-N8,N'8-citryl-bis(spermidine)  (unknownCompartment1)
   Genes: WP_102298630.1
   Note: Included by getKEGGModelForOrganism (using HMMs)

9. 3-dehydroshikimate hydro-lyase (R01627)
   3-Dehydroshikimate ⇌ H2O + 3,4-Dihydroxybenzoate  (unknownCompartment1)

Genes: WP_029223568.1, WP_017109528.1, WP_102300145.1, WP_102296029.1, WP_235800403.1, WP_102298739.1, WP_102298630.1